One subsystem of 1262769.0 (lanl/friendlyNets), a genome-scale metabolic model of Clostridium sp. CAG:1013: 12 reactions and 11 genes.
The model file names no subsystems; reactions are grouped by the subsystem or pathway that their identifiers have in BiGG, VMH, KEGG or MetaCyc, so a group may be only a fragment of its pathway.

1. N-acetylmuramate 6-phosphate hydro-lyase (N-acetyl-D-glucosamine 6-phosphate forming), EC 4.2.1.126
   MurNAc 6-phosphate + H2O ⇌ D-Lactate + H+ + N-Acetyl-D-glucosamine 6-phosphate  (cytosol)
   Genes: CCX37844.1

2. N-Acetyl-D-glucosamine-6-phosphate amidohydrolase, EC 3.5.1.25
   N-Acetyl-D-glucosamine 6-phosphate + H2O ⇌ Acetate + D-Glucosamine phosphate  (cytosol)
   Genes: CCX37272.1

3. D-glucosamine-6-phosphate aminohydrolase (ketol isomerizing), EC 3.5.99.6
   H2O + D-Glucosamine phosphate → NH3 + D-fructose-6-phosphate  (cytosol)
   Genes: CCX38327.1 or CCX36816.1

4. D-Glucosamine 1-phosphate 1,6-phosphomutase, EC 5.4.2.10
   D-Glucosamine1-phosphate ⇌ D-Glucosamine phosphate  (cytosol)
   Genes: CCX38366.1

5. N-Acetyl-D-glucosamine 6-phosphate 2-epimerase, EC 5.1.3.9
   N-Acetyl-D-glucosamine 6-phosphate ⇌ N-Acetylmannosamine 6-phosphate  (cytosol)
   Genes: CCX37929.1

6. UDP-N-acetylmuramate:NADP+ oxidoreductase, EC 1.1.1.158, 1.3.1.98
   NADP + UDP-MurNAc ⇌ UDP-N-acetylglucosamine enolpyruvate + NADPH + H+  (cytosol)
   Genes: CCX38761.1

7. Acetyl-CoA:D-glucosamine-1-phosphate N-acetyltransferase, EC 2.3.1.157
   D-Glucosamine1-phosphate + Acetyl-CoA → N-Acetyl-D-glucosamine1-phosphate + CoA + H+  (cytosol)
   Genes: CCX37677.1

8. UTP:N-acetyl-alpha-D-glucosamine-1-phosphate uridylyltransferase, EC 2.7.7.23
   UTP + N-Acetyl-D-glucosamine1-phosphate → PPi + UDP-N-acetylglucosamine  (cytosol)
   Genes: CCX37677.1

9. UDP-N-acetyl-D-glucosamine 2-epimerase, EC 3.2.1.183, 5.1.3.14
   H2O + UDP-N-acetylglucosamine → N-Acetyl-D-mannosamine + UDP  (cytosol)
   Genes: CCX38425.1

10. UDP-N-acetyl-D-glucosamine 2-epimerase, EC 5.1.3.14
   UDP-N-acetylglucosamine ⇌ UDP-N-acetyl-D-mannosamine  (cytosol)
   Genes: CCX38425.1

11. Phosphoenolpyruvate:UDP-N-acetyl-D-glucosamine 1-carboxyvinyl-transferase, EC 2.5.1.7
   UDP-N-acetylglucosamine + Phosphoenolpyruvate → Phosphate + UDP-N-acetylglucosamine enolpyruvate  (cytosol)
   Genes: CCX37787.1 or CCX36893.1

12. UDP-N-acetyl-D-glucosamine 4-epimerase, EC 5.1.3.2, 5.1.3.7
   UDP-N-acetylglucosamine → UDP-N-acetyl-D-galactosamine  (cytosol)

Genes: CCX38425.1, CCX37272.1, CCX37844.1, CCX38327.1, CCX36816.1, CCX37929.1, CCX38761.1, CCX37787.1, CCX36893.1, CCX37677.1, CCX38366.1

Subsystem: Amino sugar and nucleotide sugar metabolism